Arginine and proline metabolism in Salmonella gallinarum (strain 287/91 / NCTC 13346)
Subsystem of Path2Models BMID000000140670, a genome-scale metabolic model of Salmonella gallinarum (strain 287/91 / NCTC 13346). It holds 55 reactions and 84 genes.
The model assigns no subsystems; reactions are grouped by the KEGG pathway of their KEGG reaction, so a group may be only a fragment of its pathway. Arrows are two-way because the pipeline did not curate directions.

- L-argininium(1+) + fumarate(2-) <=> (N(omega)-L-arginino)succinate(1-) in the intracellular. 2-(Nomega-L-arginino)succinate arginine-lyase (fumarate-forming) (EC 4.3.2.1), encoded by SG3292 or MetaCyc_GH9O_5098_MONOMER.
- H(+) + diphosphate(3-) + AMP + (N(omega)-L-arginino)succinate(1-) <=> L-citrulline zwitterion + ATP + L-aspartate(1-) in the intracellular. L-Citrulline:L-aspartate ligase (AMP-forming) (EC 6.3.4.5), encoded by SG3180 or MetaCyc_GH9O_4092_MONOMER.
- H(+) + L-citrulline zwitterion + phosphate <=> L-ornithinium(1+) + carbamoyl phosphate(2-) in the intracellular. Carbamoyl-phosphate:L-ornithine carbamoyltransferase (EC 2.1.3.3), encoded by SG4290 or SG4294 or MetaCyc_GH9O_5608_MONOMER or MetaCyc_GH9O_5615_MONOMER.
- H2O + N(2)-acetyl-L-ornithine zwitterion <=> L-ornithinium(1+) + acetate in the intracellular. N2-Acetyl-L-ornithine amidohydrolase (EC 3.5.1.14, 3.5.1.16), encoded by SG3295 or MetaCyc_GH9O_5095_MONOMER.
- H(+) + L-ornithinium(1+) <=> putrescine + CO(2) in the intracellular. L-ornithine carboxy-lyase (putrescine-forming) (EC 4.1.1.17), encoded by SG0698 or MetaCyc_GH9O_2833_MONOMER or MetaCyc_GH9O_3872_MONOMER.
- 2 H(+) + carbamoyl phosphate(2-) + ADP <=> CO(2) + NH4(+) + ATP in the intracellular. ATP:carbamate phosphotransferase (EC 2.7.2.2), encoded by SG0544 or SG4291 or MetaCyc_GH9O_3025_MONOMER or MetaCyc_GH9O_5610_MONOMER.
- H(+) + S-adenosyl-L-methionine <=> CO(2) + S-adenosylmethioninaminium in the intracellular. S-adenosyl-L-methionine carboxy-lyase [(5-deoxy-5-adenosyl)(3-aminopropyl)methylsulfonium-forming] (EC 4.1.1.50), encoded by SG0168 or MetaCyc_GH9O_203_MONOMER.
- H(+) + spermidine(3+) + 5'-S-methyl-5'-thioadenosine <=> putrescine + S-adenosylmethioninaminium in the intracellular. S-adenosylmethioninamine:putrescine 3-aminopropyltransferase (EC 2.5.1.16), encoded by SG0169 or MetaCyc_GH9O_204_MONOMER.
- H(+) + 5'-S-methyl-5'-thioadenosine + spermine(4+) <=> spermidine(3+) + S-adenosylmethioninaminium in the intracellular. S-adenosylmethioninamine:spermidine 3-aminopropyltransferase (EC 2.5.1.16, 2.5.1.22), encoded by SG0169.
- H2O + agmatinium(2+) <=> urea + putrescine in the intracellular. Agmatine amidinohydrolase (EC 3.5.3.11), encoded by SG2973 or MetaCyc_GH9O_3828_MONOMER.
- putrescine + 2-oxoglutarate <=> 4-ammoniobutanal + L-glutamate in the intracellular. putrescine:2-oxoglutarate aminotransferase (EC 2.6.1.29, 2.6.1.82), encoded by SG3114 or MetaCyc_GH9O_4006_MONOMER.
- H2O + 4-ammoniobutanal + NAD(+) <=> 2 H(+) + NADH(2-) + 4-aminobutanoate in the intracellular. 4-aminobutanal:NAD+ 1-oxidoreductase (EC 1.2.1.-, 1.2.1.19, 1.2.1.3), encoded by SG1526 or MetaCyc_GH9O_1685_MONOMER.
- H2O + NAD(+) + L-glutamate <=> H(+) + NADH(2-) + NH4(+) + 2-oxoglutarate in the intracellular. L-glutamate:NAD+ oxidoreductase (deaminating) (EC 1.4.1.2, 1.4.1.3, 1.4.1.4), encoded by SG1321 or SG0940 or SG3220 or SG3221 or MetaCyc_GH9O_2041_MONOMER.
- H2O + NADP(+) + L-glutamate <=> H(+) + NH4(+) + 2-oxoglutarate + NADPH in the intracellular. L-Glutamate:NADP+ oxidoreductase (deaminating) (EC 1.4.1.13, 1.4.1.2, 1.4.1.3, 1.4.1.4), encoded by SG1321 or SG0940 or SG3220 or SG3221 or MetaCyc_GH9O_2041_MONOMER or MetaCyc_GH9O_4143_MONOMER or MetaCyc_GH9O_4144_MONOMER.
- 2-oxoglutarate + N(2)-acetyl-L-ornithine zwitterion <=> 2-acetamido-5-oxopentanoate + L-glutamate in the intracellular. N2-Acetyl-L-ornithine:2-oxoglutarate aminotransferase (EC 2.6.1.11), encoded by SG3971 or MetaCyc_GH9O_2037_MONOMER or MetaCyc_GH9O_4303_MONOMER.
- H(+) + N-acetyl-L-gamma-glutamyl phosphate(3-) + NADPH <=> 2-acetamido-5-oxopentanoate + NADP(+) + phosphate in the intracellular. N-acetyl-L-glutamate-5-semialdehyde:NADP+ 5-oxidoreductase (phosphrylating) (EC 1.2.1.38), encoded by SG3294 or MetaCyc_GH9O_5096_MONOMER.
- 2 H2O + (S)-1-pyrroline-5-carboxylate + NADP(+) <=> H(+) + NADPH + L-glutamate in the intracellular. (S)-1-pyrroline-5-carboxylate:NADP+ oxidoreductase (EC 1.5.1.12), encoded by SG1012 or MetaCyc_GH9O_2420_MONOMER.
- H(+) + L-glutamine zwitterion + ADP + phosphate <=> NH4(+) + ATP + L-glutamate in the intracellular. L-Glutamate:ammonia ligase (ADP-forming) (EC 6.3.1.2), encoded by SG3417 or SG1594 or MetaCyc_GH9O_4960_MONOMER.
- H2O + L-glutamine zwitterion <=> NH4(+) + L-glutamate in the intracellular. L-Glutamine amidohydrolase (EC 1.4.1.13, 1.4.7.1, 3.5.1.2, 3.5.1.38, 4.3.3.6, 6.3.5.4, 6.3.5.5), encoded by SG1594 or SG3417 or MetaCyc_GH9O_81_MONOMER or MetaCyc_GH9O_82_MONOMER or MetaCyc_GH9O_1776_MONOMER or MetaCyc_GH9O_2859_MONOMER or MetaCyc_GH9O_4143_MONOMER or MetaCyc_GH9O_4144_MONOMER or MetaCyc_GH9O_4811_MONOMER.
- 2 H2O + (S)-1-pyrroline-5-carboxylate + NAD(+) <=> H(+) + NADH(2-) + L-glutamate in the intracellular. (S)-1-pyrroline-5-carboxylate:NAD+ oxidoreductase (EC 1.5.1.-, 1.5.1.12), encoded by SG1012.
- H(+) + CoA + N-acetyl-L-glutamate(2-) <=> acetyl-CoA(4-) + L-glutamate in the intracellular. acetyl-CoA:L-glutamate N-acetyltransferase (EC 2.1.4.1, 2.3.1.1), encoded by SG2900 or MetaCyc_GH9O_3714_MONOMER.
- H(+) + N-acetylputrescinium + CoA <=> putrescine + acetyl-CoA(4-) in the intracellular. acetyl-CoA:putrescine N-acetyltransferase (EC 2.3.1.57), encoded by SG1618 or MetaCyc_GH9O_1806_MONOMER.
- putrescine + acetate <=> N-acetylputrescinium + H2O in the intracellular. N-Acetylputrescine acetylhydrolase (EC 3.5.1.62), encoded by SG1618.
- 2-oxoglutarate + 4-hydroxy-L-glutamate(1-) <=> L-glutamate + D-4-hydroxy-2-oxoglutarate in the intracellular. L-erythro-4-hydroxyglutamate:2-oxoglutarate aminotransferase (EC 2.6.1.1, 2.6.1.23), encoded by SG0940.
- pyruvate + glyoxylate <=> D-4-hydroxy-2-oxoglutarate in the intracellular. D-4-Hydroxy-2-oxoglutarate glyoxylate-lyase (EC 4.1.1.3, 4.1.2.14, 4.1.3.16), encoded by SG0057 or SG0058 or SG0059 or SG0744 or SG0745 or SG3241 or SG3242 or SG3243 or SG1168.
- 4-hydroxy-L-glutamate(1-) + oxaloacetate <=> D-4-hydroxy-2-oxoglutarate + D-aspartate(1-) in the intracellular. D-Aspartate:2-oxoglutarate aminotransferase (EC 2.6.1.21), encoded by SG0940.
- N(2)-succinyl-L-ornithinate(1-) + 2-oxoglutarate <=> N-succinyl-L-glutamic 5-semialdehyde(2-) + L-glutamate in the intracellular. N2-succinyl-L-ornithine:2-oxoglutarate 5-aminotransferase (EC 2.6.1.81), encoded by SG1813 or MetaCyc_GH9O_2037_MONOMER.
- succinate(2-) + L-glutamate <=> N-(3-carboxylatopropanoyl)-L-glutamate(3-) + H2O in the intracellular. N-succinyl-L-glutamate amidohydrolase (EC 3.5.1.96), encoded by SG1809 or MetaCyc_GH9O_2033_MONOMER.
- 2 H(+) + NADH(2-) + N-(3-carboxylatopropanoyl)-L-glutamate(3-) <=> N-succinyl-L-glutamic 5-semialdehyde(2-) + H2O + NAD(+) in the intracellular. N-succinyl-L-glutamate 5-semialdehyde:NAD+ oxidoreductase (EC 1.2.1.71), encoded by SG1811 or MetaCyc_GH9O_2035_MONOMER.
- H(+) + H(+) + NADH(2-) + (S)-1-pyrroline-5-carboxylate <=> L-proline + NAD(+) in the intracellular. L-Proline:NAD+ 5-oxidoreductase (EC 1.5.1.2, 1.5.99.8), encoded by SG0398 or SG1012.
- H(+) + H(+) + NADH(2-) + 1-pyrroline-3-hydroxy-5-carboxylate <=> NAD(+) + trans-4-hydroxy-L-proline zwitterion in the intracellular. trans-4-Hydroxy-L-proline:NAD+ 5-oxidoreductase (EC 1.5.1.12, 1.5.1.2), encoded by SG0398.
- H(+) + H(+) + NADPH + 1-pyrroline-3-hydroxy-5-carboxylate <=> NADP(+) + trans-4-hydroxy-L-proline zwitterion in the intracellular. trans-4-Hydroxy-L-proline:NADP+ 5-oxidoreductase (EC 1.5.1.12, 1.5.1.2), encoded by SG0398.
- H(+) + FADH2 + 1-pyrroline-3-hydroxy-5-carboxylate <=> trans-4-hydroxy-L-proline zwitterion + FAD in the intracellular. trans-4-Hydroxy-L-proline:(acceptor) oxidoreductase (EC 1.5.-.-, 1.5.1.12, 1.5.99.8), encoded by SG0398.
- 2 H(+) + (S)-1-pyrroline-5-carboxylate + NADPH <=> L-proline + NADP(+) in the intracellular. L-Proline:NADP+ 5-oxidoreductase (EC 1.5.1.2), encoded by SG0398 or SG1012 or MetaCyc_GH9O_3197_MONOMER.
- 2 H2O + NADP(+) + 1-pyrroline-3-hydroxy-5-carboxylate <=> H(+) + 4-hydroxy-L-glutamate(1-) + NADPH in the intracellular. L-1-Pyrroline-3-hydroxy-5-carboxylate:NADP+ oxidoreductase (EC 1.5.1.12), encoded by SG1012.
- 2 H2O + NAD(+) + 1-pyrroline-3-hydroxy-5-carboxylate <=> H(+) + NADH(2-) + 4-hydroxy-L-glutamate(1-) in the intracellular. L-1-Pyrroline-3-hydroxy-5-carboxylate:NAD+ oxidoreductase (EC 1.5.1.-, 1.5.1.12), encoded by SG1012 or MetaCyc_GH9O_2420_MONOMER.
- H2O + L-4-hydroxyglutamate semialdehyde + NAD(+) <=> 2 H(+) + NADH(2-) + 4-hydroxy-L-glutamate(1-) in the intracellular. L-erythro-4-Hydroxyglutamate:NAD+ oxidoreductase (EC 1.5.1.12, 1.5.99.8), encoded by SG1012.
- H2O + L-glutamic 5-semialdehyde zwitterion + NAD(+) <=> 2 H(+) + NADH(2-) + L-glutamate in the intracellular. L-Glutamate 5-semialdehyde:NAD+ oxidoreductase (EC 1.5.1.12), encoded by SG1012.
- ATP + L-glutamate <=> L-gamma-glutamyl phosphate(2-) + ADP in the intracellular. ATP:L-glutamate 5-phosphotransferase (EC 2.7.2.11), encoded by SG0332 or MetaCyc_GH9O_3272_MONOMER.
- H(+) + L-gamma-glutamyl phosphate(2-) + NADPH <=> L-glutamic 5-semialdehyde zwitterion + NADP(+) + phosphate in the intracellular. L-glutamate-5-semialdehyde:NADP+ 5-oxidoreductase (phosphorylating) (EC 1.2.1.41), encoded by SG0333 or MetaCyc_GH9O_3271_MONOMER.
- H(+) + H2O + (S)-1-pyrroline-5-carboxylate <=> L-glutamic 5-semialdehyde zwitterion in the intracellular. R03314, no gene assigned.
- L-ornithinium(1+) + 2-oxoglutarate <=> L-glutamic 5-semialdehyde zwitterion + L-glutamate in the intracellular. L-Ornithine:2-oxo-acid aminotransferase (EC 2.6.1.13), no gene assigned.
- L-ornithinium(1+) + N-acetyl-L-glutamate(2-) <=> N(2)-acetyl-L-ornithine zwitterion + L-glutamate in the intracellular. N2-Acetyl-L-ornithine:L-glutamate N-acetyltransferase (EC 2.3.1.35), encoded by SG3295 or MetaCyc_GH9O_3714_MONOMER.
- H(+) + AH2 + (S)-1-pyrroline-5-carboxylate <=> L-proline + an oxidized electron acceptor in the intracellular. L-proline:(acceptor) oxidoreductase (EC 1.5.99.8), encoded by SG1012 or SG0398 or MetaCyc_GH9O_2420_MONOMER.
- H2O + a peptide <=> L-proline + a peptide in the intracellular. R00135 (EC 3.4.11.5), encoded by SG1737.
- 2 H(+) + N(2)-(3-carboxylatopropionyl)-L-arginine(1-) + 2 H2O <=> N(2)-succinyl-L-ornithinate(1-) + CO(2) + 2 NH4(+) in the intracellular. N2-succinyl-L-arginine iminohydrolase (decarboxylating) (EC 2.6.1.69, 3.5.3.23), encoded by SG1810 or MetaCyc_GH9O_2034_MONOMER.
- H(+) + L-argininium(1+) <=> CO(2) + agmatinium(2+) in the intracellular. L-arginine carboxy-lyase (agmatine-forming) (EC 4.1.1.19), encoded by SG2981 or SG4141 or MetaCyc_GH9O_3840_MONOMER.
- 3 H(+) + carbamoyl phosphate(2-) + 2 ADP + phosphate <=> CO(2) + NH4(+) + H2O + 2 ATP in the intracellular. Carbon-dioxide:ammonia ligase (ADP-forming,carbamate-phosphorylating) (EC 6.3.4.16), encoded by SG0544 or SG4291 or MetaCyc_GH9O_81_MONOMER or MetaCyc_GH9O_82_MONOMER.
- dioxygen + L-argininium(1+) <=> CO(2) + H2O + 4-guanidiniumylbutanamide(1+) in the intracellular. L-Arginine:oxygen 2-oxidoreductase (decarboxylating) (EC 1.13.12.1), encoded by MetaCyc_GH9O_3840_MONOMER.
- gamma-L-glutamylputrescinium(1+) + H2O + dioxygen <=> gamma-glutamyl-gamma-aminobutyraldehyde + NH4(+) + hydrogen peroxide in the intracellular. R07415 (EC 1.4.3.-), encoded by SG3022.
- H(+) + creatinine + H2O <=> NH4(+) + N-methylhydantoin in the intracellular. Creatinine iminohydrolase (EC 3.5.4.1, 3.5.4.21), encoded by SG3224.
- H2O + L-argininium(1+) <=> NH4(+) + L-citrulline zwitterion in the intracellular. L-Arginine iminohydrolase (EC 3.5.3.15, 3.5.3.6), encoded by MetaCyc_GH9O_5611_MONOMER.
- H2O + N-acetyl-L-citrullinate <=> L-citrulline zwitterion + acetate in the intracellular. N-acetyl-L-citrulline amidohydrolase (EC 3.5.1.16, 3.5.1.-), encoded by SG3295 or MetaCyc_GH9O_5095_MONOMER.
- H2O + L-argininium(1+) <=> L-ornithinium(1+) + urea in the intracellular. L-Arginine amidinohydrolase (EC 3.5.3.1), no gene assigned.
- ATP + N-acetyl-L-glutamate(2-) <=> N-acetyl-L-gamma-glutamyl phosphate(3-) + ADP in the intracellular. ATP:N-acetyl-L-glutamate 5-phosphotransferase (EC 2.7.2.8), encoded by SG3293 or MetaCyc_GH9O_5097_MONOMER.